nonGapfilledEcoliModel (Tjmoutinho/CANYUNs): Inorganic Ion Transport and Metabolism
Organism: an organism or community that the file does not name
75 reactions and 92 genes.
The model file names no subsystems; reactions are grouped by the subsystem or pathway that their identifiers have in BiGG, VMH, KEGG or MetaCyc, so a group may be only a fragment of its pathway.

- Arsenate + 2 Reduced glutathione => Arsenite + Oxidized glutathione + H2O in the cytosol. Arsenate reductase (EC 1.20.4.1), encoded by fig_511145_12_peg_2591_b2495_VBIEscCol129921_2591_ or (fig_511145_12_peg_1106_b1064_VBIEscCol129921_1106_ and fig_511145_12_peg_3607_b3503_VBIEscCol129921_3607_).
- Calcium [cytosol] + H+ [periplasm] => Calcium [periplasm] + H+ [cytosol]. Calcium (Ca+2) transport out via proton antiport (periplasm), encoded by fig_511145_12_peg_1267_b1216_VBIEscCol129921_1267_.
- Calcium [cytosol] + Sodium [periplasm] <=> Calcium [periplasm] + Sodium [cytosol]. Calcium / sodium antiporter (1:1), encoded by fig_511145_12_peg_3290_b3196_VBIEscCol129921_3290_.
- 2 Chloride [periplasm] + H+ [cytosol] => 2 Chloride [cytosol] + H+ [periplasm]. Chloride transport out via proton antiport (2:1) (periplasm), encoded by fig_511145_12_peg_161_b0155_VBIEscCol129921_0161_ or fig_511145_12_peg_1663_b1592_VBIEscCol129921_1663_ or fig_511145_12_peg_2487_b2389_VBIEscCol129921_2487_.
- 4 Cu+ + 4 H+ + O2 => 4 Cu2+ + 2 H2O in the periplasm. Cuprous Oxidase (Cu+1) (EC 1.16.3), encoded by fig_511145_12_peg_125_b0123_VBIEscCol129921_0125_ or fig_511145_12_peg_3111_b3017_VBIEscCol129921_3111_.
- Cu2+ [periplasm] => Cu2+ [cytosol]. Copper transport in via permease (no H+), encoded by fig_511145_12_peg_3132_b3040_VBIEscCol129921_3132_.
- ATP [cytosol] + Cu2+ [cytosol] + H2O [cytosol] => ADP [cytosol] + Cu2+ [periplasm] + H+ [cytosol] + Phosphate [cytosol]. Copper (Cu+2) ABC transporter (periplasm) (EC 3.6.3, 3.6.3.4), encoded by fig_511145_12_peg_3568_b3469_VBIEscCol129921_3568_.
- Hydrogen cyanide + Thiosulfate => H+ + Sulfite + Thiocyanate in the periplasm. Cyanide sulfurtransferase (periplasmic) (EC 2.8.1.1), encoded by fig_511145_12_peg_1364_b1308_VBIEscCol129921_1364_ or fig_511145_12_peg_1830_b1757_VBIEscCol129921_1830_.
- Enterochelin + 3 H2O => 3 2,3-dihydroxybenzoylserine + 3 H+ in the cytosol. Enterochelin Esterase (EC 3.1.1), encoded by fig_511145_12_peg_611_b0585_VBIEscCol129921_0611_.
- Enterochelin + H2O => 2-3-dihydroxybenzoylserine trimer in the cytosol. Enterobactin hydrolase, encoded by fig_511145_12_peg_3068_b4466_VBIEscCol129921_3068_ or fig_511145_12_peg_611_b0585_VBIEscCol129921_0611_.
- 2-3-dihydroxybenzoylserine trimer + H2O => 2-3-dihydroxybenzoylserine dimer + 2,3-dihydroxybenzoylserine in the cytosol. 23DHBS polymer hydrolase, no gene assigned.
- 2-3-dihydroxybenzoylserine dimer + H2O => 2 2,3-dihydroxybenzoylserine in the cytosol. 23DHBS polymer hydrolase, no gene assigned.
- Reduced FMN + Isethionic acid + O2 => FMN + Glycolaldehyde + H2O + H+ + Sulfite in the cytosol. FMNH2-dependent monooxygenase (EC 1.14.14.5), encoded by fig_511145_12_peg_969_b0935_VBIEscCol129921_0969_.
- Reduced FMN + Methanesulfonate + O2 => Formaldehyde + FMN + H2O + H+ + Sulfite in the cytosol. FMNH2-dependent monooxygenase (methanesulfonate) (EC 1.14.14.34, 1.14.14.5, 1.14.14.), encoded by fig_511145_12_peg_969_b0935_VBIEscCol129921_0969_.
- Ethanesulfonate + Reduced FMN + O2 => Acetaldehyde + FMN + H2O + H+ + Sulfite in the cytosol. FMNH2-dependent monooxygenase (ethanesulfonate), encoded by fig_511145_12_peg_969_b0935_VBIEscCol129921_0969_.
- Butanesulfonate + Reduced FMN + O2 => Butanal + FMN + H2O + H+ + Sulfite in the cytosol. FMNH2-dependent monooxygenase (butanesulfonate) (EC 1.14.14.5), encoded by fig_511145_12_peg_969_b0935_VBIEscCol129921_0969_.
- Reduced FMN + O2 + Sulfoacetate => FMN + Glyoxylate + H2O + H+ + Sulfite in the cytosol. FMNH2-dependent monooxygenase (sulfoacetate), encoded by fig_511145_12_peg_969_b0935_VBIEscCol129921_0969_.
- ATP [cytosol] + Fe(III)dicitrate [periplasm] + H2O [cytosol] => ADP [cytosol] + 2 Citrate [cytosol] + Fe3+ [cytosol] + H+ [cytosol] + Phosphate [cytosol]. Iron transport from ferric-dicitrate via ABC system (periplasm), encoded by fig_511145_12_peg_4419_b4287_VBIEscCol129921_4419_ and fig_511145_12_peg_4421_b4288_VBIEscCol129921_4421_ and fig_511145_12_peg_4422_b4289_VBIEscCol129921_4422_ and fig_511145_12_peg_4423_b4290_VBIEscCol129921_4423_.
- ATP [cytosol] + Ferric 2,3-dihydroxybenzoylserine [periplasm] + H2O [cytosol] => ADP [cytosol] + Ferric 2,3-dihydroxybenzoylserine [cytosol] + H+ [cytosol] + Phosphate [cytosol]. Ferric 2,3-dihydroxybenzoylserine transport via ABC system (periplasm), encoded by fig_511145_12_peg_616_b0588_VBIEscCol129921_0616_ or (fig_511145_12_peg_616_b0588_VBIEscCol129921_0616_ and fig_511145_12_peg_617_b0589_VBIEscCol129921_0617_ and fig_511145_12_peg_618_b0590_VBIEscCol129921_0618_ and fig_511145_12_peg_620_b0592_VBIEscCol129921_0620_).
- Ferric 2,3-dihydroxybenzoylserine => 2,3-dihydroxybenzoylserine + Fe3+ in the cytosol. Release of Fe(III) from ferric 2,3-dihydroxybenzoylserine, no gene assigned.
- ATP [cytosol] + Fe-enterobactin [periplasm] + H2O [cytosol] => ADP [cytosol] + Fe-enterobactin [cytosol] + H+ [cytosol] + Phosphate [cytosol]. Fe-enterobactin transport via ABC system (periplasm) (EC 3.6.3.34), encoded by fig_511145_12_peg_616_b0588_VBIEscCol129921_0616_ or (fig_511145_12_peg_616_b0588_VBIEscCol129921_0616_ and fig_511145_12_peg_617_b0589_VBIEscCol129921_0617_ and fig_511145_12_peg_618_b0590_VBIEscCol129921_0618_ and fig_511145_12_peg_620_b0592_VBIEscCol129921_0620_).
- Fe-enterobactin + 3 H2O => 3 2,3-dihydroxybenzoylserine + Fe3+ + 3 H+ in the cytosol. Enterochelin Esterase (Fe containing), encoded by fig_511145_12_peg_611_b0585_VBIEscCol129921_0611_.
- Enterochelin [periplasm] + H+ [periplasm] => Enterochelin [extracellular space] + H+ [cytosol]. Enterochelin transport (secretion periplasm), encoded by fig_511145_12_peg_3127_b3035_VBIEscCol129921_3127_ or fig_511145_12_peg_3852_b3728_VBIEscCol129921_3852_.
- ATP [cytosol] + Ferroxamine [periplasm] + H2O [cytosol] => ADP [cytosol] + Ferroxamine [cytosol] + H+ [cytosol] + Phosphate [cytosol]. Ferroxamine transport via ABC system (periplasm), encoded by fig_511145_12_peg_157_b0151_VBIEscCol129921_0157_ or (fig_511145_12_peg_157_b0151_VBIEscCol129921_0157_ and fig_511145_12_peg_158_b0152_VBIEscCol129921_0158_ and fig_511145_12_peg_159_b0153_VBIEscCol129921_0159_).
- FADH2 + 2 Ferroxamine => FAD + 2 Fe2+ + 2 Ferroxamine minus Fe(3) + 2 H+ in the cytosol. Ferroxamine reductase, encoded by fig_511145_12_peg_4514_b4367_VBIEscCol129921_4514_.
- Fe2+ [cytosol] + H+ [periplasm] => Fe2+ [periplasm] + H+ [cytosol]. Iron (Fe+2) transport out via proton antiport (periplasm), encoded by fig_511145_12_peg_4031_b3915_VBIEscCol129921_4031_.
- ATP [cytosol] + Fe2+ [periplasm] + H2O [cytosol] => ADP [cytosol] + Fe2+ [cytosol] + H+ [cytosol] + Phosphate [cytosol]. Iron (II) transport via ABC system (periplasm), encoded by fig_511145_12_peg_1689_b1618_VBIEscCol129921_1689_ or fig_511145_12_peg_3504_b3409_VBIEscCol129921_3504_.
- Fe2+ [periplasm] + H+ [periplasm] => Fe2+ [cytosol] + H+ [cytosol]. Iron (II) transport in via proton symport (periplasm), encoded by fig_511145_12_peg_2489_b2392_VBIEscCol129921_2489_.
- Fe2+ [periplasm] => Fe2+ [cytosol]. Iron (+2) transport in via permease (no H+), encoded by fig_511145_12_peg_3132_b3040_VBIEscCol129921_3132_.
- 4 Fe2+ + 4 H+ + O2 => 4 Fe3+ + 2 H2O in the periplasm. Ferroxidase (EC 1.16.3.1), encoded by fig_511145_12_peg_125_b0123_VBIEscCol129921_0125_ or fig_511145_12_peg_3111_b3017_VBIEscCol129921_3111_.
- Ferroxamine minus Fe(3) [cytosol] + H+ [periplasm] => Ferroxamine minus Fe(3) [periplasm] + H+ [cytosol]. Ferroxamine (minus Fe3) secretion (to periplasm), no gene assigned.
- Ferroxamine minus Fe(3) [periplasm] + H+ [periplasm] => Ferroxamine minus Fe(3) [extracellular space] + H+ [cytosol]. Ferroxamine (minus Fe3) secretion (to extracellular), no gene assigned.
- 2 Ferroxamine + Reduced FMN => 2 Fe2+ + 2 Ferroxamine minus Fe(3) + FMN + 2 H+ in the cytosol. Ferroxamine reductase, encoded by fig_511145_12_peg_4514_b4367_VBIEscCol129921_4514_.
- 2 Ferroxamine + Reduced riboflavin => 2 Fe2+ + 2 Ferroxamine minus Fe(3) + 2 H+ + Riboflavin in the cytosol. Ferroxamine reductase, encoded by fig_511145_12_peg_4514_b4367_VBIEscCol129921_4514_.
- ATP [cytosol] + H2O [cytosol] + Hg2+ [cytosol] => ADP [cytosol] + H+ [cytosol] + Hg2+ [periplasm] + Phosphate [cytosol]. Mercury (Hg+2) ABC transporter (periplasm), encoded by fig_511145_12_peg_3568_b3469_VBIEscCol129921_3568_.
- H+ [periplasm] + Hg2+ [cytosol] => H+ [cytosol] + Hg2+ [periplasm]. Mercury (Hg+2) transport out via proton antiport (periplasm), encoded by fig_511145_12_peg_4031_b3915_VBIEscCol129921_4031_.
- Magnesium [periplasm] => Magnesium [cytosol]. Magnesium (+2) transport in via diffusion, encoded by fig_511145_12_peg_3932_b3816_VBIEscCol129921_3932_.
- ATP [cytosol] + H2O [cytosol] + Magnesium [periplasm] => ADP [cytosol] + H+ [cytosol] + Magnesium [cytosol] + Phosphate [cytosol]. Magnesium (Mg+2) ABC transporter (ubtake, periplasm) (EC 3.6.3.2), encoded by fig_511145_12_peg_3615_b3508_VBIEscCol129921_3615_ or fig_511145_12_peg_4374_b4242_VBIEscCol129921_4374_.
- ATP [cytosol] + H2O [cytosol] + Molybdate [periplasm] => ADP [cytosol] + H+ [cytosol] + Molybdate [cytosol] + Phosphate [cytosol]. Molybdate transport via ABC system (periplasm) (EC 3.6.3.29), encoded by fig_511145_12_peg_265_b0262_VBIEscCol129921_0265_ or fig_511145_12_peg_790_b0764_VBIEscCol129921_0790_ or (fig_511145_12_peg_2517_b2422_VBIEscCol129921_2517_ and fig_511145_12_peg_2518_b2423_VBIEscCol129921_2518_ and fig_511145_12_peg_2519_b2424_VBIEscCol129921_2519_) or (fig_511145_12_peg_2517_b2422_VBIEscCol129921_2517_ and fig_511145_12_peg_2519_b2424_VBIEscCol129921_2519_ and fig_511145_12_peg_2520_b2425_VBIEscCol129921_2520_) or (fig_511145_12_peg_2517_b2422_VBIEscCol129921_2517_ and fig_511145_12_peg_2519_b2424_VBIEscCol129921_2519_ and fig_511145_12_peg_4034_b3917_VBIEscCol129921_4034_) or (fig_511145_12_peg_789_b0763_VBIEscCol129921_0789_ and fig_511145_12_peg_790_b0764_VBIEscCol129921_0790_ and fig_511145_12_peg_791_b0765_VBIEscCol129921_0791_) or (fig_511145_12_peg_2517_b2422_VBIEscCol129921_2517_ and fig_511145_12_peg_2518_b2423_VBIEscCol129921_2518_ and fig_511145_12_peg_2519_b2424_VBIEscCol129921_2519_ and fig_511145_12_peg_2520_b2425_VBIEscCol129921_2520_) or (fig_511145_12_peg_2517_b2422_VBIEscCol129921_2517_ and fig_511145_12_peg_2518_b2423_VBIEscCol129921_2518_ and fig_511145_12_peg_2519_b2424_VBIEscCol129921_2519_ and fig_511145_12_peg_4034_b3917_VBIEscCol129921_4034_).
- 3 H+ [periplasm] + 2 Sodium [cytosol] => 3 H+ [cytosol] + 2 Sodium [periplasm]. Sodium proton antiporter (H:NA is 1.5) (periplasm), encoded by fig_511145_12_peg_1231_b1186_VBIEscCol129921_1231_.
- 2 H+ [periplasm] + Sodium [cytosol] => 2 H+ [cytosol] + Sodium [periplasm]. Sodium proton antiporter (H:NA is 2) (periplasm), encoded by fig_511145_12_peg_16_b0019_VBIEscCol129921_0016_.
- H+ [periplasm] + Sodium [cytosol] => H+ [cytosol] + Sodium [periplasm]. Sodium transport out via proton antiport (cytoplasm to periplasm), encoded by fig_511145_12_peg_1237_b1191_VBIEscCol129921_1237_ or fig_511145_12_peg_1267_b1216_VBIEscCol129921_1267_ or fig_511145_12_peg_4483_b4337_VBIEscCol129921_4483_ or fig_511145_12_peg_870_b0842_VBIEscCol129921_0870_.
- Ammonium [periplasm] <=> Ammonium [cytosol]. Ammonia reversible transport (periplasm), encoded by fig_511145_12_peg_470_b0451_VBIEscCol129921_0470_ (can also be spontaneous).
- Nitric oxide [periplasm] <=> Nitric oxide [cytosol]. NO transport (diffusion), spontaneous (no gene).
- O2 [periplasm] <=> O2 [cytosol]. O2 transport via diffusion (periplasm), spontaneous (no gene).
- H+ [periplasm] + Phosphate [periplasm] <=> H+ [cytosol] + Phosphate [cytosol]. Phosphate reversible transport via symport (periplasm), encoded by fig_511145_12_peg_3082_b2987_VBIEscCol129921_3082_ or fig_511145_12_peg_3594_b3493_VBIEscCol129921_3594_.
- ATP [cytosol] + H2O [cytosol] + Phosphate [periplasm] => ADP [cytosol] + H+ [cytosol] + 2 Phosphate [cytosol]. Phosphate transport via ABC system (uptake, periplasm) (EC 3.6.3.27), encoded by fig_511145_12_peg_3849_b3725_VBIEscCol129921_3849_ or (fig_511145_12_peg_3849_b3725_VBIEscCol129921_3849_ and fig_511145_12_peg_3850_b3726_VBIEscCol129921_3850_ and fig_511145_12_peg_3851_b3727_VBIEscCol129921_3851_ and fig_511145_12_peg_3852_b3728_VBIEscCol129921_3852_).
- ATP [cytosol] + H2O [cytosol] + Salmochelin-S4-Fe-III [periplasm] => ADP [cytosol] + H+ [cytosol] + Phosphate [cytosol] + Salmochelin-S4-Fe-III [cytosol]. Salmochelin S4 Fe III transport via ABC system periplasm, encoded by fig_511145_12_peg_616_b0588_VBIEscCol129921_0616_ or (fig_511145_12_peg_3065_VBIEscCol129921_3065_ and fig_511145_12_peg_3419_b3326_VBIEscCol129921_3419_ and fig_511145_12_peg_3421_b3328_VBIEscCol129921_3421_ and fig_511145_12_peg_617_b0589_VBIEscCol129921_0617_) or (fig_511145_12_peg_616_b0588_VBIEscCol129921_0616_ and fig_511145_12_peg_617_b0589_VBIEscCol129921_0617_ and fig_511145_12_peg_618_b0590_VBIEscCol129921_0618_ and fig_511145_12_peg_620_b0592_VBIEscCol129921_0620_).
- Reduced riboflavin + 2 Salmochelin-S4-Fe-III => 2 Fe2+ + 2 H+ + Riboflavin + 2 Salmochelin-S4 in the cytosol. Salmochelin S4 Fe III reduction Fe III unloading, no gene assigned.
- H+ [periplasm] + Salmochelin-S4 [periplasm] => H+ [cytosol] + Salmochelin-S4 [extracellular space]. Salmochelin S4 transport secretion periplasm, no gene assigned.
- H+ [periplasm] + Sulfate [periplasm] => H+ [cytosol] + Sulfate [cytosol]. Sulfate transport in via proton symport (periplasm to cytoplasm), encoded by fig_511145_12_peg_1254_b1206_VBIEscCol129921_1254_.
- ATP [cytosol] + H2O [cytosol] + Sulfate [periplasm] => ADP [cytosol] + H+ [cytosol] + Phosphate [cytosol] + Sulfate [cytosol]. Sulfate transport via ABC system (periplasm) (EC 3.6.3.25), encoded by fig_511145_12_peg_265_b0262_VBIEscCol129921_0265_ or fig_511145_12_peg_790_b0764_VBIEscCol129921_0790_ or (fig_511145_12_peg_2517_b2422_VBIEscCol129921_2517_ and fig_511145_12_peg_2518_b2423_VBIEscCol129921_2518_ and fig_511145_12_peg_2519_b2424_VBIEscCol129921_2519_) or (fig_511145_12_peg_2517_b2422_VBIEscCol129921_2517_ and fig_511145_12_peg_2519_b2424_VBIEscCol129921_2519_ and fig_511145_12_peg_2520_b2425_VBIEscCol129921_2520_) or (fig_511145_12_peg_2517_b2422_VBIEscCol129921_2517_ and fig_511145_12_peg_2519_b2424_VBIEscCol129921_2519_ and fig_511145_12_peg_4034_b3917_VBIEscCol129921_4034_) or (fig_511145_12_peg_789_b0763_VBIEscCol129921_0789_ and fig_511145_12_peg_790_b0764_VBIEscCol129921_0790_ and fig_511145_12_peg_791_b0765_VBIEscCol129921_0791_) or (fig_511145_12_peg_2517_b2422_VBIEscCol129921_2517_ and fig_511145_12_peg_2518_b2423_VBIEscCol129921_2518_ and fig_511145_12_peg_2519_b2424_VBIEscCol129921_2519_ and fig_511145_12_peg_2520_b2425_VBIEscCol129921_2520_) or (fig_511145_12_peg_2517_b2422_VBIEscCol129921_2517_ and fig_511145_12_peg_2518_b2423_VBIEscCol129921_2518_ and fig_511145_12_peg_2519_b2424_VBIEscCol129921_2519_ and fig_511145_12_peg_4034_b3917_VBIEscCol129921_4034_).
- ATP [cytosol] + H2O [cytosol] + Thiosulfate [periplasm] => ADP [cytosol] + H+ [cytosol] + Phosphate [cytosol] + Thiosulfate [cytosol]. Thiosulfate transport via ABC system (periplasm) (EC 3.6.3.25), encoded by fig_511145_12_peg_265_b0262_VBIEscCol129921_0265_ or (fig_511145_12_peg_2517_b2422_VBIEscCol129921_2517_ and fig_511145_12_peg_2518_b2423_VBIEscCol129921_2518_ and fig_511145_12_peg_2519_b2424_VBIEscCol129921_2519_) or (fig_511145_12_peg_2517_b2422_VBIEscCol129921_2517_ and fig_511145_12_peg_2519_b2424_VBIEscCol129921_2519_ and fig_511145_12_peg_2520_b2425_VBIEscCol129921_2520_) or (fig_511145_12_peg_2517_b2422_VBIEscCol129921_2517_ and fig_511145_12_peg_2519_b2424_VBIEscCol129921_2519_ and fig_511145_12_peg_4034_b3917_VBIEscCol129921_4034_) or (fig_511145_12_peg_2517_b2422_VBIEscCol129921_2517_ and fig_511145_12_peg_2518_b2423_VBIEscCol129921_2518_ and fig_511145_12_peg_2519_b2424_VBIEscCol129921_2519_ and fig_511145_12_peg_2520_b2425_VBIEscCol129921_2520_) or (fig_511145_12_peg_2517_b2422_VBIEscCol129921_2517_ and fig_511145_12_peg_2518_b2423_VBIEscCol129921_2518_ and fig_511145_12_peg_2519_b2424_VBIEscCol129921_2519_ and fig_511145_12_peg_4034_b3917_VBIEscCol129921_4034_).
- ATP [cytosol] + Cadmium [cytosol] + H2O [cytosol] => ADP [cytosol] + Cadmium [periplasm] + H+ [cytosol] + Phosphate [cytosol]. Cadmium (Cd+2) ABC transporter (periplasm) (EC 3.6.3.3, 3.6.3.46), encoded by fig_511145_12_peg_3568_b3469_VBIEscCol129921_3568_.
- Cadmium [periplasm] => Cadmium [cytosol]. Cadmium (+2) transport in via permease (no H+), encoded by fig_511145_12_peg_3132_b3040_VBIEscCol129921_3132_.
- Cadmium [cytosol] + H+ [periplasm] => Cadmium [periplasm] + H+ [cytosol]. Cadmium (Cd+2) transport out via proton antiport (periplasm), encoded by fig_511145_12_peg_4031_b3915_VBIEscCol129921_4031_ or fig_511145_12_peg_777_b0752_VBIEscCol129921_0777_.
- ATP [cytosol] + Co2+ [cytosol] + H2O [cytosol] => ADP [cytosol] + Co2+ [periplasm] + H+ [cytosol] + Phosphate [cytosol]. Cobalt (Co+2) ABC transporter (periplasm), encoded by fig_511145_12_peg_3568_b3469_VBIEscCol129921_3568_.
- Co2+ [periplasm] => Co2+ [cytosol]. Cobalt transport in via permease (no H+), encoded by fig_511145_12_peg_3132_b3040_VBIEscCol129921_3132_ or fig_511145_12_peg_3932_b3816_VBIEscCol129921_3932_.
- Co2+ [cytosol] + H+ [periplasm] => Co2+ [periplasm] + H+ [cytosol]. Cobalt (Co+2) transport out via proton antiport (periplasm), encoded by fig_511145_12_peg_4031_b3915_VBIEscCol129921_4031_ or fig_511145_12_peg_777_b0752_VBIEscCol129921_0777_.
- ATP [cytosol] + H2O [cytosol] + Potassium [periplasm] => ADP [cytosol] + H+ [cytosol] + Potassium [cytosol] + Phosphate [cytosol]. Potassium ABC transporter (periplasm) (EC 3.6.3.10, 3.6.3.12), encoded by fig_511145_12_peg_727_b0697_VBIEscCol129921_0727_ or fig_511145_12_peg_729_b4513_VBIEscCol129921_0729_ or (fig_511145_12_peg_727_b0697_VBIEscCol129921_0727_ and fig_511145_12_peg_728_b0698_VBIEscCol129921_0728_) or (fig_511145_12_peg_726_b0696_VBIEscCol129921_0726_ and fig_511145_12_peg_727_b0697_VBIEscCol129921_0727_ and fig_511145_12_peg_728_b0698_VBIEscCol129921_0728_) or (fig_511145_12_peg_726_b0696_VBIEscCol129921_0726_ and fig_511145_12_peg_727_b0697_VBIEscCol129921_0727_ and fig_511145_12_peg_728_b0698_VBIEscCol129921_0728_ and fig_511145_12_peg_729_b4513_VBIEscCol129921_0729_).
- H+ [periplasm] + Potassium [cytosol] => H+ [cytosol] + Potassium [periplasm]. Potassium transport out via proton antiport (periplasm), encoded by fig_511145_12_peg_1267_b1216_VBIEscCol129921_1267_ or fig_511145_12_peg_3444_b3350_VBIEscCol129921_3444_ or fig_511145_12_peg_4483_b4337_VBIEscCol129921_4483_ or fig_511145_12_peg_48_b0047_VBIEscCol129921_0048_ or fig_511145_12_peg_498_b0478_VBIEscCol129921_0498_ or fig_511145_12_peg_870_b0842_VBIEscCol129921_0870_.
- H+ [periplasm] + Potassium [periplasm] => H+ [cytosol] + Potassium [cytosol]. Potassium transport in via proton symport (periplasm), encoded by fig_511145_12_peg_1300_b1250_VBIEscCol129921_1300_ or fig_511145_12_peg_3872_b3747_VBIEscCol129921_3872_ or fig_511145_12_peg_3963_b3849_VBIEscCol129921_3963_ or (fig_511145_12_peg_1346_b1291_VBIEscCol129921_1346_ and fig_511145_12_peg_1422_b1363_VBIEscCol129921_1422_) or (fig_511145_12_peg_1346_b1291_VBIEscCol129921_1346_ and fig_511145_12_peg_3383_b3290_VBIEscCol129921_3383_) or (fig_511145_12_peg_1346_b1291_VBIEscCol129921_1346_ and fig_511145_12_peg_3963_b3849_VBIEscCol129921_3963_) or (fig_511145_12_peg_1346_b1291_VBIEscCol129921_1346_ and fig_511145_12_peg_1422_b1363_VBIEscCol129921_1422_ and fig_511145_12_peg_3383_b3290_VBIEscCol129921_3383_) or (fig_511145_12_peg_1346_b1291_VBIEscCol129921_1346_ and fig_511145_12_peg_3383_b3290_VBIEscCol129921_3383_ and fig_511145_12_peg_3963_b3849_VBIEscCol129921_3963_).
- H+ [periplasm] + Mn2+ [cytosol] => H+ [cytosol] + Mn2+ [periplasm]. Manganese (Mn+2) transport out via proton antiport (periplasm), encoded by fig_511145_12_peg_4031_b3915_VBIEscCol129921_4031_ or fig_511145_12_peg_777_b0752_VBIEscCol129921_0777_.
- Mn2+ [periplasm] => Mn2+ [cytosol]. Manganese transport in via permease (no H+), encoded by fig_511145_12_peg_3132_b3040_VBIEscCol129921_3132_.
- ATP [cytosol] + H2O [cytosol] + Mn2+ [periplasm] => ADP [cytosol] + H+ [cytosol] + Mn2+ [cytosol] + Phosphate [cytosol]. Manganese Mn2 transport via ABC system periplasm (EC 3.6.3.35), encoded by fig_511145_12_peg_4540_b4391_VBIEscCol129921_4540_.
- ATP [cytosol] + H2O [cytosol] + Nickel [cytosol] => ADP [cytosol] + H+ [cytosol] + Nickel [periplasm] + Phosphate [cytosol]. Nickle (Ni+2) ABC transporter (periplasm) (EC 3.6.3.24), encoded by fig_511145_12_peg_3568_b3469_VBIEscCol129921_3568_.
- Nickel [periplasm] => Nickel [cytosol]. Nickel (+2) transport in via permease (no H+), encoded by fig_511145_12_peg_3932_b3816_VBIEscCol129921_3932_.
- H+ [periplasm] + Nickel [cytosol] => H+ [cytosol] + Nickel [periplasm]. Nickle (Ni+2) transport out via proton antiport (periplasm), encoded by fig_511145_12_peg_4031_b3915_VBIEscCol129921_4031_ or fig_511145_12_peg_777_b0752_VBIEscCol129921_0777_.
- ATP [cytosol] + H2O [cytosol] + Nickel [periplasm] => ADP [cytosol] + H+ [cytosol] + Nickel [cytosol] + Phosphate [cytosol]. Nickel transport via ABC system (uptake, periplasm) (EC 3.6.3.24), encoded by fig_511145_12_peg_4374_b4242_VBIEscCol129921_4374_ or (fig_511145_12_peg_2265_b2177_VBIEscCol129921_2265_ and fig_511145_12_peg_2266_b2178_VBIEscCol129921_2266_) or (fig_511145_12_peg_3575_b3476_VBIEscCol129921_3575_ and fig_511145_12_peg_3576_b3477_VBIEscCol129921_3576_ and fig_511145_12_peg_3578_b3479_VBIEscCol129921_3578_ and fig_511145_12_peg_3579_b3480_VBIEscCol129921_3579_) or (fig_511145_12_peg_3575_b3476_VBIEscCol129921_3575_ and fig_511145_12_peg_3576_b3477_VBIEscCol129921_3576_ and fig_511145_12_peg_3577_b3478_VBIEscCol129921_3577_ and fig_511145_12_peg_3578_b3479_VBIEscCol129921_3578_ and fig_511145_12_peg_3579_b3480_VBIEscCol129921_3579_).
- H+ [periplasm] + Nitrite [periplasm] <=> H+ [cytosol] + Nitrite [cytosol]. Nitrite transport in via proton symport, reversible (periplasm), encoded by fig_511145_12_peg_1275_b1223_VBIEscCol129921_1275_ or fig_511145_12_peg_3461_b3367_VBIEscCol129921_3461_.
- Nitrite [cytosol] + Nitrate [periplasm] => Nitrite [periplasm] + Nitrate [cytosol]. Nitrate transport in via nitrite antiport (periplasm), encoded by fig_511145_12_peg_1275_b1223_VBIEscCol129921_1275_ or fig_511145_12_peg_1535_b1469_VBIEscCol129921_1535_.
- ATP [cytosol] + H2O [cytosol] + Zinc [cytosol] => ADP [cytosol] + H+ [cytosol] + Phosphate [cytosol] + Zinc [periplasm]. Zinc (Zn+2) ABC transporter, efflux (periplasm) (EC 3.6.3.5), encoded by fig_511145_12_peg_3568_b3469_VBIEscCol129921_3568_.
- Zinc [periplasm] => Zinc [cytosol]. Zinc transport in via permease (no H+), encoded by fig_511145_12_peg_3132_b3040_VBIEscCol129921_3132_.
- H+ [periplasm] + Zinc [cytosol] => H+ [cytosol] + Zinc [periplasm]. Zinc (Zn+2) transport out via proton antiport (periplasm), encoded by fig_511145_12_peg_4031_b3915_VBIEscCol129921_4031_ or fig_511145_12_peg_777_b0752_VBIEscCol129921_0777_.
- ATP [cytosol] + H2O [cytosol] + Zinc [periplasm] => ADP [cytosol] + H+ [cytosol] + Phosphate [cytosol] + Zinc [cytosol]. Zinc (Zn+2) transport via ABC system (periplasm) (EC 3.6.3.5), encoded by fig_511145_12_peg_3446_b3352_VBIEscCol129921_3446_ or fig_511145_12_peg_4540_b4391_VBIEscCol129921_4540_ or fig_511145_12_peg_847_b0820_VBIEscCol129921_0847_ or (fig_511145_12_peg_1937_b1858_VBIEscCol129921_1937_ and fig_511145_12_peg_1938_b1859_VBIEscCol129921_1938_) or (fig_511145_12_peg_1936_b1857_VBIEscCol129921_1936_ and fig_511145_12_peg_1937_b1858_VBIEscCol129921_1937_ and fig_511145_12_peg_1938_b1859_VBIEscCol129921_1938_).